One subsystem of ASYN (opencobra/COBRA.papers), a genome-scale metabolic model of Homo sapiens: 6 reactions and 2 genes.

- Phosphatidylcholine + Retinol => 1-Acyl-Sn-Glycero-3-Phosphocholine + Fatty Acid Retinol in the cytosol. Lecithin Retinol Acyltransferase, encoded by LRAT. PMID 14596594, 1503811, 15474300.
- H2O + Fatty Acid Retinol => H+ + R Total 2 Position + Retinol in the cytosol. Retinyl Ester Hydrolase, encoded by PNPLA4. PMID 1503811, 15955102.
- Phosphatidylcholine + 11-Cis-Retinol => 1-Acyl-Sn-Glycero-3-Phosphocholine + Fatty Acid 11-Cis-Retinol in the cytosol. Lecithin Retinol Acyltransferase (11-Cis) (EC 1.14.14.1), no gene assigned. PMID 1503811.
- H2O + Fatty Acid 11-Cis-Retinol => H+ + R Total 2 Position + 11-Cis-Retinol in the cytosol. Retinyl Ester Hydrolase (11-Cis), no gene assigned. PMID 1503811.
- Phosphatidylcholine + 9-Cis-Retinol => 1-Acyl-Sn-Glycero-3-Phosphocholine + Fatty Acid 9-Cis-Retinol in the cytosol. Lecithin Retinol Acyltransferase (9-Cis) (EC 5.4.99.7), no gene assigned. PMID 1503811.
- H2O + Fatty Acid 9-Cis-Retinol => H+ + R Total 2 Position + 9-Cis-Retinol in the cytosol. Retinyl Ester Hydrolase (9-Cis), no gene assigned. PMID 1503811.

Subsystem: Vitamin A metabolism